One subsystem of Gut microbiome atlas model msp_0055, a genome-scale metabolic model of Firmicutes bacterium CAG:65 / [Clostridium] sp. 2789STDY5608883 (metagenomic species pangenome msp_0055): 11 reactions.
The model file names no subsystems; reactions are grouped by the subsystem or pathway that their identifiers have in BiGG, VMH, KEGG or MetaCyc, so a group may be only a fragment of its pathway.

reaction | equation | compartment | EC | gene rule | PMID
5'-deoxy-5-fluorocytidine aminohydrolase | NH3 + Doxifluridine → H2O + H+ + 5'-Deoxy-5-fluorocytidine | cytosol | 3.5.4.5 | - | -
5,6-dihydro-5-fluorouracil amidohydrolase | H2O + 5-Fluorodihydrouracil → H+ + 2-Fluoro-3-ureidopropionic acid | cytosol | 3.5.2.2 | - | -
5-fluorouridine monophosphate:diphosphate | PRPP + 5-FU → PPi + 5-Fluorouridine monophosphate | cytosol | 2.4.2.10 | - | -
ATP:5-fluorouridine 5'-phosphotransferase | ATP + 5-Fluorouridine ⇌ ADP + 5-Fluorouridine monophosphate | cytosol | 2.7.1.48 | - | -
ATP:5-fluorodeoxyuridine 5'-phosphotransferase | ATP + Floxuridine → ADP + 5-Fluorodeoxyuridine monophosphate | cytosol | 2.7.1.21 | - | -
6-thioinosine 5'-monophosphate:diphosphate | PRPP + Mercaptopurine ⇌ PPi + 6-Thioinosine 5'-monophosphate | cytosol | 2.4.2.8 | - | -
6-thioinosine 5'-monophosphate:NAD+ oxidoreductase | H2O + NAD + 6-Thioinosine 5'-monophosphate ⇌ NADH + H+ + 6-Thioxanthine 5'-monophosphate | cytosol | 1.1.1.205 | - | -
6-methylthiopurine 5'-monophosphate ribonucleotide:diphosphate | PRPP + 6-Methylmercaptopurine → PPi + 6-Methylthioinosine-5'-monophosphate | cytosol | 2.4.2.8 | - | -
6-thioguanosine monophosphate:diphosphate | PRPP + Thioguanine ⇌ PPi + 6-Thioguanosine monophosphate | cytosol | 2.4.2.8 | - | -
6-thioxanthine 5'-monophosphate:L-glutamine amido-ligase | PPi + AMP + L-Glutamate + H+ + 6-Thioguanosine monophosphate → H2O + ATP + L-Glutamine + 6-Thioxanthine 5'-monophosphate | cytosol | 6.3.5.2 | - | -
SN38 glucuronide glucuronosohydrolase | H2O + SN-38G → Glucuronate + SN-38 | cytosol | 3.2.1.31 | - | -

Subsystem: Drug metabolism - other enzymes